Path2Models BMID000000142503: Ethylbenzene degradation
Organism: Cronobacter sakazakii ES15
1 reaction and 1 gene.
The model assigns no subsystems; reactions are grouped by the KEGG pathway of their KEGG reaction, so a group may be only a fragment of its pathway. Arrows are two-way because the pipeline did not curate directions.

reaction | equation | compartment | EC | gene rule | PMID
MNXR59866_i: R05506 | CoA + 3-oxo-3-phenylpropionyl-CoA ⇌ acetyl-CoA(4-) + benzoyl-CoA | intracellular | 2.3.1.-, 2.3.1.16 | ES15_1138 | -